modelJoint_HS_ALL_c400 (opencobra/cobratoolbox): Keratan sulfate biosynthesis
Organism: Bacteroides thetaiotaomicron VPI-5482
59 reactions and 36 genes.

- 2 HSudpgal + HScore4 => 2 HSh + 2 HSudp + HSksii_core4_pre1 in the Golgi apparatus. G14T18g, encoded by (8703.1) or (8704.2) or (8704.1) or (2683.1) or (9334.1).
- HScmpacna + HSksii_core4_pre1 => HSh + HSksii_core4_pre2 + HScmp in the Golgi apparatus. S23T4g, encoded by (6484.1) or (6482.1) or (6483.1) or (6482.2).
- HSuacgam + HSksii_core4_pre2 => HSh + HSudp + HSksii_core4_pre3 in the Golgi apparatus. AG13T16g, encoded by (79369.1) or (10678.1) or (11041.1) or (146712.1) or (374907.1) or (93010.1) or (374907.2) or (10678.2) or (10331.1).
- HSudpgal + HSksii_core4_pre3 => HSh + HSudp + HSksii_core4_pre4 in the Golgi apparatus. G14T19g, encoded by (9334.1) or (8704.1) or (8703.1) or (8704.2) or (2683.1).
- HSuacgam + HSksii_core4_pre4 => HSh + HSudp + HSksii_core4_pre5 in the Golgi apparatus. AG13T17g, encoded by (10678.2) or (11041.1) or (10678.1) or (374907.2) or (93010.1) or (374907.1) or (146712.1) or (79369.1) or (10331.1).
- HSksii_core4_pre5 + HSpaps => HSh + HSksii_core4_pre6 + HSpap in the Golgi apparatus. S6T16g, encoded by (23563.2) or (9435.1) or (23563.1) or (10164.1) or (4166.1).
- HSudpgal + HSksii_core4_pre6 => HSh + HSudp + HSksii_core4_pre7 in the Golgi apparatus. G14T20g, encoded by (8703.1) or (2683.1) or (8704.2) or (8704.1) or (9334.1).
- HSuacgam + HSksii_core4_pre7 => HSh + HSudp + HSksii_core4_pre8 in the Golgi apparatus. AG13T18g, encoded by (10678.2) or (11041.1) or (10678.1) or (374907.2) or (93010.1) or (374907.1) or (146712.1) or (79369.1) or (10331.1).
- HSksii_core4_pre8 + HSpaps => HSh + HSksii_core4_pre9 + HSpap in the Golgi apparatus. S6T17g, encoded by (23563.2) or (9435.1) or (23563.1) or (10164.1) or (4166.1).
- HSudpgal + HSksii_core4_pre9 => HSh + HSudp + HSksii_core4_pre10 in the Golgi apparatus. G14T21g, encoded by (8703.1) or (2683.1) or (8704.2) or (8704.1) or (9334.1).
- HSksii_core4_pre10 + HSpaps => HSh + HSpap + HSksii_core4 in the Golgi apparatus. S6T18g, encoded by (8534.1) or (9469.1).
- HScore2 + HScmpacna => HSh + HScmp + HSksii_core2_pre1 in the Golgi apparatus. S23T2g, encoded by (6484.1) or (6482.1) or (6483.1) or (6482.2).
- HSudpgal + HSksii_core2_pre1 => HSh + HSudp + HSksii_core2_pre2 in the Golgi apparatus. G14T2g, encoded by (8703.1) or (2683.1) or (8704.2) or (8704.1) or (9334.1).
- HSuacgam + HSksii_core2_pre2 => HSh + HSudp + HSksii_core2_pre3 in the Golgi apparatus. AG13T1g, encoded by (11041.1) or (10678.1) or (93010.1) or (374907.2) or (374907.1) or (146712.1) or (10331.1) or (10678.2) or (79369.1).
- HSudpgal + HSksii_core2_pre3 => HSh + HSudp + HSksii_core2_pre4 in the Golgi apparatus. G14T3g, encoded by (8703.1) or (2683.1) or (8704.2) or (8704.1) or (9334.1).
- HSuacgam + HSksii_core2_pre4 => HSh + HSudp + HSksii_core2_pre5 in the Golgi apparatus. AG13T2g, encoded by (79369.1) or (374907.1) or (11041.1) or (146712.1) or (374907.2) or (93010.1) or (10331.1) or (10678.1) or (10678.2).
- HSksii_core2_pre5 + HSpaps => HSh + HSksii_core2_pre6 + HSpap in the Golgi apparatus. S6T1g, encoded by (23563.2) or (9435.1) or (23563.1) or (10164.1) or (4166.1).
- HSudpgal + HSksii_core2_pre6 => HSh + HSudp + HSksii_core2_pre7 in the Golgi apparatus. G14T4g, encoded by (8703.1) or (2683.1) or (8704.2) or (8704.1) or (9334.1).
- HSuacgam + HSksii_core2_pre7 => HSh + HSudp + HSksii_core2_pre8 in the Golgi apparatus. AG13T3g, encoded by (10331.1) or (11041.1) or (374907.2) or (10678.1) or (79369.1) or (374907.1) or (10678.2) or (93010.1) or (146712.1).
- HSksii_core2_pre8 + HSpaps => HSh + HSksii_core2_pre9 + HSpap in the Golgi apparatus. S6T2g, encoded by (23563.2) or (9435.1) or (23563.1) or (10164.1) or (4166.1).
- HSudpgal + HSksii_core2_pre9 => HSh + HSudp + HSksii_core2_pre10 in the Golgi apparatus. G14T5g, encoded by (9334.1) or (2683.1) or (8704.2) or (8704.1) or (8703.1).
- HSksii_core2_pre10 + HSpaps => HSh + HSpap + HSksii_core2 in the Golgi apparatus. S6T3g, encoded by (8534.1) or (9469.1).
- HScmpacna + HSl2fn2m2masn => HSh + HSksi_pre1 + HScmp in the Golgi apparatus. S23T3g, encoded by (6487.4) or (6487.9) or (6487.11) or (6487.6) or (6487.7) or (6487.10) or (6487.5) or (6487.1) or (6487.2) or (6487.8) or (6487.3).
- HSuacgam + HSksi_pre1 => HSh + HSudp + HSksi_pre2 in the Golgi apparatus. AG13T4g, encoded by (11041.1) or (10678.1) or (93010.1) or (10331.1) or (374907.1) or (146712.1) or (374907.2) or (10678.2) or (79369.1).
- HSudpgal + HSksi_pre2 => HSh + HSudp + HSksi_pre3 in the Golgi apparatus. G14T6g, encoded by (8703.1) or (2683.1) or (8704.2) or (8704.1) or (9334.1).
- HSuacgam + HSksi_pre3 => HSh + HSudp + HSksi_pre4 in the Golgi apparatus. AG13T5g, encoded by (79369.1) or (374907.1) or (11041.1) or (146712.1) or (374907.2) or (93010.1) or (10331.1) or (10678.1) or (10678.2).
- HSksi_pre4 + HSpaps => HSh + HSksi_pre5 + HSpap in the Golgi apparatus. S6T4g, encoded by (23563.2) or (9435.1) or (23563.1) or (10164.1) or (4166.1).
- HSudpgal + HSksi_pre5 => HSh + HSudp + HSksi_pre6 in the Golgi apparatus. G14T7g, encoded by (8704.1) or (8703.1) or (2683.1) or (9334.1) or (8704.2).
- HSuacgam + HSksi_pre6 => HSh + HSudp + HSksi_pre7 in the Golgi apparatus. AG13T6g, encoded by (79369.1) or (374907.1) or (11041.1) or (146712.1) or (374907.2) or (93010.1) or (10331.1) or (10678.1) or (10678.2).
- HSksi_pre7 + HSpaps => HSh + HSksi_pre8 + HSpap in the Golgi apparatus. S6T5g, encoded by (23563.2) or (9435.1) or (23563.1) or (10164.1) or (4166.1).
- HSudpgal + HSksi_pre8 => HSh + HSudp + HSksi_pre9 in the Golgi apparatus. G14T8g, encoded by (8703.1) or (2683.1) or (8704.2) or (8704.1) or (9334.1).
- HSuacgam + HSksi_pre9 => HSh + HSudp + HSksi_pre10 in the Golgi apparatus. AG13T7g, encoded by (79369.1) or (374907.1) or (11041.1) or (146712.1) or (374907.2) or (93010.1) or (10331.1) or (10678.1) or (10678.2).
- HSksi_pre10 + HSpaps => HSh + HSksi_pre11 + HSpap in the Golgi apparatus. S6T6g, encoded by (23563.2) or (9435.1) or (23563.1) or (10164.1) or (4166.1).
- HSudpgal + HSksi_pre11 => HSh + HSudp + HSksi_pre12 in the Golgi apparatus. G14T9g, encoded by (8703.1) or (2683.1) or (8704.2) or (8704.1) or (9334.1).
- HSuacgam + HSksi_pre12 => HSh + HSudp + HSksi_pre13 in the Golgi apparatus. AG13T8g, encoded by (79369.1) or (374907.1) or (11041.1) or (146712.1) or (374907.2) or (93010.1) or (10331.1) or (10678.1) or (10678.2).
- HSksi_pre13 + HSpaps => HSh + HSksi_pre14 + HSpap in the Golgi apparatus. S6T7g, encoded by (23563.2) or (9435.1) or (23563.1) or (10164.1) or (4166.1).
- HSudpgal + HSksi_pre14 => HSh + HSudp + HSksi_pre15 in the Golgi apparatus. G14T10g, encoded by (9334.1) or (2683.1) or (8703.1) or (8704.2) or (8704.1).
- HSuacgam + HSksi_pre15 => HSh + HSudp + HSksi_pre16 in the Golgi apparatus. AG13T9g, encoded by (146712.1) or (79369.1) or (10331.1) or (374907.1) or (10678.2) or (374907.2) or (10678.1) or (11041.1) or (93010.1).
- HSksi_pre16 + HSpaps => HSh + HSksi_pre17 + HSpap in the Golgi apparatus. S6T8g, encoded by (23563.2) or (9435.1) or (23563.1) or (10164.1) or (4166.1).
- HSudpgal + HSksi_pre17 => HSh + HSudp + HSksi_pre18 in the Golgi apparatus. G14T11g, encoded by (8703.1) or (8704.2) or (8704.1) or (2683.1) or (9334.1).
- HSuacgam + HSksi_pre18 => HSh + HSudp + HSksi_pre19 in the Golgi apparatus. AG13T10g, encoded by (79369.1) or (10678.1) or (11041.1) or (146712.1) or (374907.1) or (93010.1) or (374907.2) or (10331.1) or (10678.2).
- HSksi_pre19 + HSpaps => HSh + HSksi_pre20 + HSpap in the Golgi apparatus. S6T9g, encoded by (23563.2) or (9435.1) or (23563.1) or (10164.1) or (4166.1).
- HSudpgal + HSksi_pre20 => HSh + HSudp + HSksi_pre21 in the Golgi apparatus. G14T12g, encoded by (8703.1) or (2683.1) or (8704.2) or (8704.1) or (9334.1).
- HSuacgam + HSksi_pre21 => HSh + HSudp + HSksi_pre22 in the Golgi apparatus. AG13T11g, encoded by (79369.1) or (374907.1) or (11041.1) or (146712.1) or (374907.2) or (93010.1) or (10331.1) or (10678.1) or (10678.2).
- HSksi_pre22 + HSpaps => HSh + HSksi_pre23 + HSpap in the Golgi apparatus. S6T10g, encoded by (23563.2) or (9435.1) or (23563.1) or (10164.1) or (4166.1).
- HSudpgal + HSksi_pre23 => HSh + HSudp + HSksi_pre24 in the Golgi apparatus. G14T13g, encoded by (8703.1) or (2683.1) or (8704.2) or (8704.1) or (9334.1).
- HSuacgam + HSksi_pre24 => HSh + HSudp + HSksi_pre25 in the Golgi apparatus. AG13T12g, encoded by (79369.1) or (374907.1) or (11041.1) or (146712.1) or (374907.2) or (93010.1) or (10331.1) or (10678.1) or (10678.2).
- HSksi_pre25 + HSpaps => HSh + HSksi_pre26 + HSpap in the Golgi apparatus. S6T11g, encoded by (23563.2) or (9435.1) or (23563.1) or (10164.1) or (4166.1).
- HSudpgal + HSksi_pre26 => HSh + HSudp + HSksi_pre27 in the Golgi apparatus. G14T14g, encoded by (8703.1) or (8704.2) or (8704.1) or (2683.1) or (9334.1).
- HSuacgam + HSksi_pre27 => HSh + HSudp + HSksi_pre28 in the Golgi apparatus. AG13T13g, encoded by (79369.1) or (374907.1) or (11041.1) or (146712.1) or (374907.2) or (93010.1) or (10331.1) or (10678.1) or (10678.2).
- HSksi_pre28 + HSpaps => HSh + HSksi_pre29 + HSpap in the Golgi apparatus. S6T12g, encoded by (23563.1) or (9435.1) or (10164.1) or (4166.1) or (23563.2).
- HSudpgal + HSksi_pre29 => HSh + HSudp + HSksi_pre30 in the Golgi apparatus. G14T15g, encoded by (8703.1) or (2683.1) or (8704.2) or (8704.1) or (9334.1).
- HSuacgam + HSksi_pre30 => HSh + HSudp + HSksi_pre31 in the Golgi apparatus. AG13T14g, encoded by (79369.1) or (374907.1) or (11041.1) or (146712.1) or (374907.2) or (93010.1) or (10331.1) or (10678.1) or (10678.2).
- HSksi_pre31 + HSpaps => HSh + HSksi_pre32 + HSpap in the Golgi apparatus. S6T13g, encoded by (4166.1) or (10164.1) or (23563.2) or (23563.1) or (9435.1).
- HSudpgal + HSksi_pre32 => HSh + HSudp + HSksi_pre33 in the Golgi apparatus. G14T16g, encoded by (8703.1) or (2683.1) or (8704.2) or (8704.1) or (9334.1).
- HSuacgam + HSksi_pre33 => HSh + HSudp + HSksi_pre34 in the Golgi apparatus. AG13T15g, encoded by (79369.1) or (374907.1) or (11041.1) or (146712.1) or (374907.2) or (93010.1) or (10331.1) or (10678.1) or (10678.2).
- HSksi_pre34 + HSpaps => HSh + HSksi_pre35 + HSpap in the Golgi apparatus. S6T14g, encoded by (23563.2) or (9435.1) or (23563.1) or (10164.1) or (4166.1).
- HSudpgal + HSksi_pre35 => HSh + HSudp + HSksi_pre36 in the Golgi apparatus. G14T17g, encoded by (8703.1) or (8704.2) or (8704.1) or (2683.1) or (9334.1).
- HSksi_pre36 + HSpaps => HSh + HSpap + HSksi in the Golgi apparatus. S6T15g, encoded by (8534.1) or (9469.1).

Genes: 79369.1, 10678.1, 11041.1, 146712.1, 374907.1, 93010.1, 374907.2, 10331.1, 10678.2, 9334.1, 2683.1, 8703.1, 8704.2, 8704.1, 6484.1, 6482.1, 6483.1, 6482.2, 6487.4, 6487.9, 6487.11, 6487.6, 6487.7, 6487.10, 6487.5, 6487.1, 6487.2, 6487.8, 6487.3, 23563.2, 9435.1, 23563.1, 10164.1, 4166.1, 8534.1, 9469.1